# Cardiolipin Biosynthesis CL(16:0/18:1(9Z)/18:3(9Z,12Z,15Z)/22:1(13Z)) (SMP0081050, PW082066)

Organism: Arabidopsis thaliana
Category: Metabolic

## Summary
Cardiolipin (CL) is an important component of the inner mitochondrial membrane, and it is essential for the optimal function of numerous enzymes that are involved in mitochondrial energy metabolism (Wikipedia). Cardiolipin biosynthesis occurs mainly in the mitochondria. All membrane-localized enzymes are coloured dark green in the image. First, dihydroxyacetone phosphate (or glycerone phosphate) from glycolysis is used by the chloroplastic enzyme glycerol-3-phosphate dehydrogenase [NAD(+)] to synthesize sn-glycerol 3-phosphate. Second, the mitochondrial enzyme glycerol-3-phosphate acyltransferase esterifies an acyl-group to the sn-1 position of sn-glycerol 3-phosphate to form 1-acyl-sn-glycerol 3-phosphate (lysophosphatidic acid or LPA). Third, the enzyme 1-acyl-sn-glycerol-3-phosphate acyltransferase converts LPA into phosphatidic acid (PA or 1,2-diacyl-sn-glycerol 3-phosphate) by esterifying an acyl-group to the sn-2 position of the glycerol backbone. PA is then transferred to the inner mitochondrial membrane to continue cardiolipin synthesis. Fourth, magnesium-dependent phosphatidate cytidylyltransferase catalyzes the conversion of PA into CDP-diacylglycerol. Fifth, CDP-diacylglycerol--glycerol-3-phosphate 3-phosphatidyltransferase synthesizes phosphatidylglycerophosphate (PGP). Sixth, phosphatidylglycerophosphatase and protein-tyrosine phosphatase dephosphorylates PGP to form phosphatidylglycerol (PG). Last, cardiolipin synthase catalyzes the synthesis of cardiolipin by transferring a phosphatidyl group from a second CDP-diacylglycerol to PG. It requires a divalent metal cation cofactor.

## Proteins
Cardiolipin synthase (CMP-forming), mitochondrial (CLS, Q93YW7); Phosphatidate cytidylyltransferase 1 (CDS1, O04928); 1-acyl-sn-glycerol-3-phosphate acyltransferase 3 (LPAT3, Q9SYC8); Putative dual specificity protein phosphatase DSP8 (AT2G35680, Q9ZQP1); glycerol-3-phosphate acyltransferase 1 (GPAT1, Q9SHJ5); CDP-diacylglycerol--glycerol-3-phosphate 3-phosphatidyltransferase 1, chloroplastic (PGP1, O80952); Glycerol-3-phosphate dehydrogenase [NAD(+)] 1, chloroplastic (DHAPRD, Q9SCX9)

## Metabolites
CDP-DG(16:0/18:1(9Z)); CDP-DG(18:3(9Z,12Z,15Z)/22:1(13Z)); CL(16:0/18:1(9Z)/18:3(9Z,12Z,15Z)/22:1(13Z)); Coenzyme A; Cytidine monophosphate; Cytidine triphosphate; Dihydroxyacetone phosphate; Glycerol 3-phosphate; Hydrogen Ion; LPA(16:0/0:0); NAD; NADH; Oleoyl-CoA; PA(16:0/18:1(9Z)); PG(16:0/18:1(9Z)); PGP(16:0/18:1(9Z)); Palmityl-CoA; Phosphate; Pyrophosphate; Water

## Reactions
1. NADH + Dihydroxyacetone phosphate + Hydrogen Ion => NAD + Glycerol 3-phosphate; catalysed by Glycerol-3-phosphate dehydrogenase [NAD(+)], chloroplastic (DHAPRD)
2. Palmityl-CoA + Glycerol 3-phosphate => Coenzyme A + LPA(16:0/0:0); catalysed by glycerol-3-phosphate acyltransferase 1 (GPAT1)
3. Oleoyl-CoA + LPA(16:0/0:0) => Coenzyme A + PA(16:0/18:1(9Z)); catalysed by 1-acyl-sn-glycerol-3-phosphate acyltransferase 3 (LPAT3)
4. Transport: PA(16:0/18:1(9Z)) [Mitochondrial Outer Membrane] => PA(16:0/18:1(9Z)) [Mitochondrial Inner Membrane]
5. PA(16:0/18:1(9Z)) + Cytidine triphosphate => CDP-DG(16:0/18:1(9Z)) + Pyrophosphate; catalysed by Phosphatidate cytidylyltransferase 1 (CDS1); EC 2.7.7.41
6. CDP-DG(16:0/18:1(9Z)) + Glycerol 3-phosphate => Cytidine monophosphate + PGP(16:0/18:1(9Z)); catalysed by CDP-diacylglycerol--glycerol-3-phosphate 3-phosphatidyltransferase 1, chloroplastic (PGP1); EC 2.7.8.5
7. Water + PGP(16:0/18:1(9Z)) => PG(16:0/18:1(9Z)) + Phosphate; catalysed by Putative dual specificity protein phosphatase DSP8 (AT2G35680)
8. CDP-DG(18:3(9Z,12Z,15Z)/22:1(13Z)) + PG(16:0/18:1(9Z)) => Cytidine monophosphate + CL(16:0/18:1(9Z)/18:3(9Z,12Z,15Z)/22:1(13Z)); catalysed by Cardiolipin synthase (CMP-forming), mitochondrial (CLS)

## Linked pathways
Glycolysis via Dihydroxyacetone phosphate